Path2Models BMID000000140816: Butirosin and neomycin biosynthesis
Organism: Bifidobacterium longum subsp. longum (strain ATCC 15707 / DSM 20219 / JCM 1217 / NCTC 11818 / E194b)
1 reaction and 1 gene.
The model assigns no subsystems; reactions are grouped by the KEGG pathway of their KEGG reaction, so a group may be only a fragment of its pathway. Arrows are two-way because the pipeline did not curate directions.

- H(+) + beta-D-glucose 6-phosphate(2-) + ADP <-> ATP + D-glucopyranose in the intracellular. ATP:D-glucose 6-phosphotransferase (EC 2.7.1.1, 2.7.1.2), encoded by BLLJ_RS08100.